Path2Models BMID000000140708: Retinol metabolism
Organism: Brachybacterium faecium (strain ATCC 43885 / DSM 4810 / NCIB 9860)
2 reactions and 1 gene.
The model assigns no subsystems; reactions are grouped by the KEGG pathway of their KEGG reaction, so a group may be only a fragment of its pathway. Arrows are two-way because the pipeline did not curate directions.

1. retinol:NAD+ oxidoreductase (MNXR4592_i), EC 1.1.1.1, 1.1.1.105
   H(+) + NADH(2-) + retinal ⇌ all-trans-retinol + NAD(+)  (intracellular)
   Genes: Bfae_07850

2. retinol: NADP+ oxidoreductase (MNXR4593_i), EC 1.1.1.-, 1.1.1.105, 1.1.1.300
   H(+) + retinal + NADPH ⇌ all-trans-retinol + NADP(+)  (intracellular)
   Genes: Bfae_07850